One subsystem of Path2Models BMID000000142652, a genome-scale metabolic model of Helicobacter pylori (strain F16): 15 reactions and 13 genes.
The model assigns no subsystems; reactions are grouped by the KEGG pathway of their KEGG reaction, so a group may be only a fragment of its pathway. Arrows are two-way because the pipeline did not curate directions.

1. 3-Phospho-D-glycerate:NAD+ 2-oxidoreductase, EC 1.1.1.95
   H(+) + NADH(2-) + 3-phospho-hydroxypyruvate <-> 3-phospho-D-glycerate + NAD(+)  (intracellular)
   Genes: HPF16_0999

2. 2-Phospho-D-glycerate 2,3-phosphomutase, EC 5.4.2.1, 5.4.2.4
   3-phospho-D-glycerate <-> 2-phospho-D-glycerate  (intracellular)
   Genes: HPF16_0957

3. L-Homoserine:NAD+ oxidoreductase, EC 1.1.1.3
   H(+) + NADH(2-) + L-aspartate 4-semialdehyde <-> L-homoserine zwitterion + NAD(+)  (intracellular)
   Genes: HPF16_0538

4. ATP:L-homoserine O-phosphotransferase, EC 2.7.1.39
   H(+) + O-phosphonato-L-homoserine(2-) + ADP <-> ATP + L-homoserine zwitterion  (intracellular)
   Genes: HPF16_0401

5. L-homoserine:NADP+ oxidoreductase, EC 1.1.1.3
   H(+) + L-aspartate 4-semialdehyde + NADPH <-> L-homoserine zwitterion + NADP(+)  (intracellular)
   Genes: HPF16_0538

6. L-Aspartate-4-semialdehyde:NADP+ oxidoreductase (phosphorylating), EC 1.2.1.11
   H(+) + 4-phosphonato-L-aspartic acid(2-) + NADPH <-> L-aspartate 4-semialdehyde + NADP(+) + phosphate  (intracellular)
   Genes: HPF16_1127

7. ATP:L-aspartate 4-phosphotransferase, EC 2.7.2.4
   ATP + L-aspartate(1-) <-> 4-phosphonato-L-aspartic acid(2-) + ADP  (intracellular)
   Genes: HPF16_1163

8. O-phospho-L-serine phosphohydrolase, EC 3.1.3.2, 3.1.3.26, 3.1.3.3, 3.1.3.8
   H2O + O-phospho-L-serine <-> L-serine + phosphate  (intracellular)
   Genes: HPF16_0661

9. 5,10-Methylenetetrahydrofolate:glycine hydroxymethyltransferase, EC 2.1.2.1
   (6R)-5,10-methylenetetrahydrofolate + H2O + glycine <-> L-serine + (6S)-5,6,7,8-tetrahydrofolate  (intracellular)
   Genes: HPF16_0191

10. L-serine ammonia-lyase, EC 4.2.1.13, 4.3.1.15, 4.3.1.17, 4.3.1.19
   NH4(+) + pyruvate <-> L-serine  (intracellular)
   Genes: HPF16_0141

11. CDP-diacylglycerol:L-serine 3-phosphatidyltransferase, EC 2.7.8.8
   H(+) + CMP + 3-sn-phosphatidyl-L-serine <-> a CDP-diacylglycerol + L-serine  (intracellular)
   Genes: HPF16_0381

12. L-serine hydro-lyase [adding 1-C-(indol-3-yl)glycerol 3-phosphate; L-tryptophan and glyceraldehyde-3-phosphate-forming], EC 4.2.1.20
   H2O + D-glyceraldehyde 3-phosphate + L-tryptophan zwitterion <-> L-serine + (1S,2R)-1-C-(indol-3-yl)glycerol 3-phosphate(2-)  (intracellular)
   Genes: HPF16_1211 or HPF16_1212

13. L-Serine:glyoxylate aminotransferase, EC 2.6.1.45
   L-serine + glyoxylate <-> glycine + 3-hydroxypyruvate  (intracellular)
   Genes: HPF16_0191

14. S-aminomethyldihydrolipoylprotein:(6S)-tetrahydrofolate aminomethyltransferase (ammonia-forming), EC 2.1.2.10
   NH4(+) + dihydrolipoylprotein + (6R)-5,10-methylenetetrahydrofolate <-> (6S)-5,6,7,8-tetrahydrofolate + S(8)-aminomethyldihydrolipoylprotein  (intracellular)
   Genes: HPF16_0191

15. O-phospho-L-homoserine phosphate-lyase (adding water;L-threonine-forming), EC 4.2.3.1, 4.2.99.2
   O-phosphonato-L-homoserine(2-) + H2O <-> L-threonine zwitterion + phosphate  (intracellular)
   Genes: HPF16_0111

Subsystem: Glycine, serine and threonine metabolism